Cardiolipin Biosynthesis CL(18:1(9Z)/22:5(4Z,7Z,10Z,13Z,16Z)/18:2(9Z,12Z)/20:4(5Z,8Z,11Z,14Z)) (SMP0215985, PW217678)

Organism: Homo sapiens
Category: Metabolite Pathway / Metabolic

Reactions among these elements
1. Dihydroxyacetone phosphate + NADH => Glycerol 3-phosphate + NAD; enzyme: Glycerol-3-phosphate dehydrogenase [NAD(+)], cytoplasmic (GPD1)
2. Oleoyl-CoA + Glycerol 3-phosphate => Coenzyme A + LysoPA(18:1(9Z)/0:0); enzyme: Glycerol-3-phosphate acyltransferase (GPAM), glycerol-3-phosphate acyltransferase
3. LysoPA(18:1(9Z)/0:0) + Osbondoyl-CoA => PA(18:1(9Z)/22:5(4Z,7Z,10Z,13Z,16Z)) + Coenzyme A; enzyme: 1-Acyl-sn-glycerol-3-phosphate acyltransferase epsilon (AGPAT5)
4. Cytidine triphosphate + PA(18:1(9Z)/22:5(4Z,7Z,10Z,13Z,16Z)) => Pyrophosphate + CDP-DG(18:1(9Z)/22:5(4Z,7Z,10Z,13Z,16Z)); enzyme: Phosphatidate cytidylyltransferase 2 (CDS2)
5. CDP-DG(18:1(9Z)/22:5(4Z,7Z,10Z,13Z,16Z)) + Glycerol 3-phosphate => PGP(18:1(9Z)/22:5(4Z,7Z,10Z,13Z,16Z)) + Cytidine monophosphate; enzyme: CDP-diacylglycerol--glycerol-3-phosphate 3-phosphatidyltransferase, mitochondrial (PGS1)

Proteins
Glycerol-3-phosphate dehydrogenase [NAD(+)], cytoplasmic (GPD1, P21695); 1-Acyl-sn-glycerol-3-phosphate acyltransferase epsilon (AGPAT5, Q9NUQ2); Phosphatidate cytidylyltransferase 2 (CDS2, O95674); CDP-diacylglycerol--glycerol-3-phosphate 3-phosphatidyltransferase, mitochondrial (PGS1, Q32NB8); Phosphatidylglycerophosphatase and protein-tyrosine phosphatase 1 (PTPMT1, Q8WUK0); Cardiolipin synthase (CRLS1, Q9UJA2); Glycerol-3-phosphate acyltransferase

Genes in the diagram
GPAM

Metabolites
CDP-DG(18:1(9Z)/22:5(4Z,7Z,10Z,13Z,16Z)); CDP-DG(18:2(9Z,12Z)/20:4(5Z,8Z,11Z,14Z)); Coenzyme A; Cytidine monophosphate; Cytidine triphosphate; Dihydroxyacetone phosphate; Glycerol 3-phosphate; Hydrogen Ion; LysoPA(18:1(9Z)/0:0); NAD; NADH; Oleoyl-CoA; Osbondoyl-CoA; PA(18:1(9Z)/22:5(4Z,7Z,10Z,13Z,16Z)); PG(16:0/16:0); PGP(18:1(9Z)/22:5(4Z,7Z,10Z,13Z,16Z)); Phosphate; Pyrophosphate; Water

Summary
Cardiolipin (CL) is an important component of the inner mitochondrial membrane where it constitutes about 20% of the total lipid composition. It is essential for the optimal function of numerous enzymes that are involved in mitochondrial energy metabolism (Wikipedia). Cardiolipin biosynthesis occurs mainly in the mitochondria, but there also exists an alternative synthesis route for CDP-diacylglycerol that takes place in the endoplasmic reticulum. This second route may supplement this pathway. All membrane-localized enzymes are coloured dark green in the image. First, dihydroxyacetone phosphate (or glycerone phosphate) from glycolysis is used by the cytosolic enzyme glycerol-3-phosphate dehydrogenase [NAD(+)] to synthesize sn-glycerol 3-phosphate. Second, the mitochondrial outer membrane enzyme glycerol-3-phosphate acyltransferase esterifies an acyl-group to the sn-1 position of sn-glycerol 3-phosphate to form 1-acyl-sn-glycerol 3-phosphate (lysophosphatidic acid or LPA). Third, the enzyme 1-acyl-sn-glycerol-3-phosphate acyltransferase converts LPA into phosphatidic acid (PA or 1,2-diacyl-sn-glycerol 3-phosphate) by esterifying an acyl-group to the sn-2 position of the glycerol backbone. PA is then transferred to the inner mitochondrial membrane to continue cardiolipin synthesis. Fourth, magnesium-dependent phosphatidate cytidylyltransferase catalyzes the conversion of PA into CDP-diacylglycerol. Fifth, CDP-diacylglycerol--glycerol-3-phosphate 3-phosphatidyltransferase synthesizes phosphatidylglycerophosphate (PGP). Sixth, phosphatidylglycerophosphatase and protein-tyrosine phosphatase dephosphorylates PGP to form phosphatidylglycerol (PG). Last, cardiolipin synthase catalyzes the synthesis of cardiolipin by transferring a phosphatidyl group from a second CDP-diacylglycerol to PG. It requires a divalent metal cation cofactor.

References
PMID 16678169, PMID 21173190, PMID 22409430, PMID 16460752, PMID 24549054, PMID 7772607, PMID 14702039, PMID 17974005